One subsystem of AGORA2 Escherichia coli 199900 1, a genome-scale metabolic model of Escherichia coli 199900 1, version 2.01: 4 reactions and 2 genes.

reaction | equation | compartment | EC | gene rule | PMID
Coniferyl aldehyde:NADP oxidoreductase | Coniferaldehyde + H2O + NADP+ <=> Ferulate + 2 H+ + NADPH | cytosol | - | WP_001373238.1 or EC1999001_RS15435 | -
Coniferyl aldehyde:NAD oxidoreductase | Coniferaldehyde + H2O + NAD+ <=> Ferulate + 2 H+ + NADH | cytosol | - | WP_001373238.1 or EC1999001_RS15435 | -
sinapoyl aldehyde:NADP oxidoreductase | H2O + NADP+ + Sinapaldehyde <=> 2 H+ + NADPH + Sinapate | cytosol | - | WP_001373238.1 or EC1999001_RS15435 | -
sinapoyl aldehyde:NAD oxidoreductase | H2O + NAD+ + Sinapaldehyde <=> 2 H+ + NADH + Sinapate | cytosol | - | EC1999001_RS15435 or WP_001373238.1 | -

Subsystem: Phenylpropanoid biosynthesis